One subsystem of AGORA2 Streptococcus mutans 11SSST2, a genome-scale metabolic model of Streptococcus mutans 11SSST2, version 2.01: 9 reactions and 11 genes.

1. aconitase (half-reaction A, Citrate hydro-lyase), EC 4.2.1.3
   Citrate ⇌ cis-Aconitate + Water  (cytosol)
   Genes: unknown gene and (SMU33_RS03740 or WP_002275151.1)
   MetaNetX MNXR443

2. aconitase (half-reaction B, Isocitrate hydro-lyase), EC 4.2.1.3
   cis-Aconitate + Water ⇌ Isocitrate  (cytosol)
   Genes: (SMU33_RS03740 or WP_002275151.1) and unknown gene
   MetaNetX MNXR30609

3. isocitrate dehydrogenase NAD, EC 1.1.1.41
   Isocitrate + Nicotinamide adenine dinucleotide ⇌ 2-Oxoglutarate + Carbon dioxide + Nicotinamide adenine dinucleotide - reduced  (cytosol)
   MetaNetX MNXR31728

4. isocitrate dehydrogenase (NADP), EC 1.1.1.42
   Isocitrate + Nicotinamide adenine dinucleotide phosphate ⇌ 2-Oxoglutarate + Carbon dioxide + Nicotinamide adenine dinucleotide phosphate - reduced  (cytosol)

5. Citrate Lyase, EC 4.1.3.6
   Citrate → Acetate + Oxaloacetate  (cytosol)
   Genes: SMU33_RS03180 or SMU33_RS03175 or SMU33_RS03185
   Rhea 10763; KEGG R00362; MetaNetX MNXR96731

6. ITP oxaloacetate carboxy lyase adding ITP phosphoenolpyruvate forming, irreversible
   ITP(3-) + Oxaloacetate → Carbon dioxide + IDP(3-) + Phosphoenolpyruvate  (cytosol)
   Genes: coaC or SMU33_RS05990

7. Oxaloacetate synthase, reversible, EC 2.3.3.1, 2.3.3.3, 4.1.3.7
   Citrate + Coenzyme A + proton ⇌ Acetyl-CoA + Water + Oxaloacetate  (cytosol)
   Genes: SMU33_RS03745 or (SMU33_RS00745 or I6L88_RS02730)
   MetaNetX MNXR1298

8. phosphoenolpyruvate carboxykinase, EC 4.1.1.49
   ATP + Oxaloacetate → ADP + Carbon dioxide + Phosphoenolpyruvate  (cytosol)
   Genes: SMU33_RS00765

9. fumarate reductase, EC 1.3.99.1
   2-Demethylmenaquinol 8 + Fumarate → 2-Demethylmenaquinone 8 + Succinate  (cytosol)
   MetaNetX MNXR69006

Genes: SMU33_RS03740, WP_002275151.1, SMU33_RS03180, SMU33_RS03175, SMU33_RS03185, coaC, SMU33_RS05990, SMU33_RS03745, SMU33_RS00745, I6L88_RS02730, SMU33_RS00765

Subsystem: Citric acid cycle